One carbon pool by folate in Ligilactobacillus aviarius
Subsystem of Lactobacillus aviarius strain UMNLAv9 (Tjmoutinho/Lactobacillus), a genome-scale metabolic model of Ligilactobacillus aviarius. It holds 10 reactions and 6 genes.
The model file names no subsystems; reactions are grouped by the subsystem or pathway that their identifiers have in BiGG, VMH, KEGG or MetaCyc, so a group may be only a fragment of its pathway.

reaction | equation | compartment | EC | gene rule | PMID
rxn00907_c: 5,10-methylenetetrahydrofolate:NADP+ oxidoreductase | NADP + 5-10-Methylenetetrahydrofolate <=> NADPH + 5-10-Methenyltetrahydrofolate | cytosol | 1.5.1.5 | 1606__SBML_DOT3SBML_DOT__peg_._688 and 1606__SBML_DOT3SBML_DOT__peg_._688 | -
rxn01211_c: 5,10-Methenyltetrahydrofolate 5-hydrolase(decyclizing) | H2O + 5-10-Methenyltetrahydrofolate <=> H+ + 10-Formyltetrahydrofolate | cytosol | 3.5.4.9 | 1606__SBML_DOT3SBML_DOT__peg_._741 or (1606__SBML_DOT3SBML_DOT__peg_._688 and 1606__SBML_DOT3SBML_DOT__peg_._688) | -
rxn00690_c: Formate:tetrahydrofolate ligase (ADP-forming) | ATP + Formate + Tetrahydrofolate <=> ADP + Phosphate + 10-Formyltetrahydrofolate | cytosol | 6.3.4.3 | 1606__SBML_DOT3SBML_DOT__peg_._741 | -
rxn03005_c: rxn03005 | 2 H+ + Tetrahydrofolate + N-Formyl-GAR <=> H2O + 5-10-Methenyltetrahydrofolate + GAR | cytosol | 2.1.2.2 | 1606__SBML_DOT3SBML_DOT__peg_._738 | -
rxn01652_c: S-Aminomethyldihydrolipoylprotein:(6S)-tetrahydrofolate aminomethyltransferase (ammonia-forming) | H2O + 5-10-Methenyltetrahydrofolate <=> H+ + 5-Formyltetrahydrofolate | cytosol | 2.1.2.10 | 1606__SBML_DOT3SBML_DOT__peg_._738 | -
rxn02283_c: 5-Formyltetrahydrofolate:L-glutamate N-formiminotransferase | L-Glutamate + 5-Formyltetrahydrofolate <=> H+ + Tetrahydrofolate + N-Formyl-L-glutamate | cytosol | 2.1.2.5 | 1606__SBML_DOT3SBML_DOT__peg_._1380 | -
rxn00686_c: 5,6,7,8-Tetrahydrofolate:NADP+ oxidoreductase | NADP + Tetrahydrofolate <=> NADPH + H+ + Dihydrofolate | cytosol | 1.5.1.3 | 1606__SBML_DOT3SBML_DOT__peg_._826 | -
rxn01602_c: Dihydrofolate:NADP+ oxidoreductase | NADP + Dihydrofolate <=> NADPH + H+ + Folate | cytosol | 1.5.1.3 | 1606__SBML_DOT3SBML_DOT__peg_._826 | -
rxn01653_c: 5-Formyltetrahydrofolate cyclo-ligase (ADP-forming) | ATP + 5-Formyltetrahydrofolate => ADP + Phosphate + 5-10-Methenyltetrahydrofolate | cytosol | 6.3.3.2 | 1606__SBML_DOT3SBML_DOT__peg_._1515 | -
rxn00910_c: 5-methyltetrahydrofolate:NADP+ oxidoreductase | NADPH + H+ + 5-10-Methylenetetrahydrofolate => NADP + 5-Methyltetrahydrofolate | cytosol | 1.5.1.20 | - | -